Ubiquinone and other terpenoid-quinone biosynthesis in Campylobacter jejuni subsp doylei 269 97
Subsystem of AGORA2 Campylobacter jejuni subsp doylei 269 97, a genome-scale metabolic model of Campylobacter jejuni subsp doylei 269 97, version 2.01. It holds 19 reactions and 8 genes.

- 2-Demethylmenaquinone 8 + S-Adenosyl-L-methionine <-> S-Adenosyl-L-homocysteine + H+ + Menaquinone 8 in the cytosol. S-adenosylmethione:2-demthylmenaquinone methyltransferase (menaquinone 8), encoded by 360109.1.1619.peg.
- chorismate -> 3-[(1-Carboxyvinyl)oxy]benzoate + H2O in the cytosol. Chorismate dehydratase, encoded by 360109.1.433.peg.
- 3-[(1-Carboxyvinyl)oxy]benzoate + S-Adenosyl-L-methionine + H2O -> 6-Amino-6-deoxyfutalosine + Bicarbonate + L-methionine in the cytosol. Aminodeoxyfutalosine synthase, encoded by 360109.1.279.peg.
- 6-Amino-6-deoxyfutalosine + H2O -> Futalosinate + Ammonium in the cytosol. Aminodeoxyfutalosine deaminase, encoded by 360109.1.119.peg.
- Futalosinate + H2O -> Dehypoxanthine futalosinate + Hypoxanthine in the cytosol. Futalosine hydrolase, encoded by 360109.1.119.peg.
- S-Adenosyl-L-methionine + Dehypoxanthine futalosinate -> Cyclic dehypoxanthine futalosine + 5-Deoxyadenosine + H+ + L-methionine in the cytosol. Dehypoxanthine futalosine:S-adenosyl-L-methionine oxidoreductase (cyclizing), encoded by 360109.1.1463.peg.
- Cyclic dehypoxanthine futalosine -> 1,4-dihydroxy-6-naphthoate + D-Glyceraldehyde in the cytosol. 1,4-dihydroxy-6-naphthoate synthase (predicted reaction), encoded by 360109.1.2025.peg.
- 1,4-dihydroxy-6-naphthoate + H+ + all-trans-Octaprenyl diphosphate -> 2-Demethylmenaquinol 8 + CO2 + Diphosphate in the cytosol. 1,4-dihydroxy-6-naphthoate octaprenyltransferase (predicted reaction), encoded by 360109.1.174.peg or 360109.1.1376.peg.
- 2-Demethylmenaquinol 8 + S-Adenosyl-L-methionine -> S-Adenosyl-L-homocysteine + H+ + Menaquinol 8 in the cytosol. S-adenosylmethione:2-demthylmenaquinole methyltransferase (menaquinone 8) (EC 2.1.1.163), no gene assigned.
- 6-Amino-6-deoxyfutalosine + H2O -> Adenine + Dehypoxanthine futalosinate + H+ in the cytosol. Aminodeoxyfutalosine nucleosidase, encoded by 360109.1.119.peg.
- chorismate -> 4-hydroxybenzoate + Pyruvate in the cytosol. Chorismate pyruvate lyase (EC 4.1.3.40), no gene assigned.
- 4-hydroxybenzoate + all-trans-Octaprenyl diphosphate -> 3-Octaprenyl-4-hydroxybenzoate + Diphosphate in the cytosol. Hydroxybenzoate octaprenyltransferase (EC 2.5.1.39), no gene assigned.
- 3-Octaprenyl-4-hydroxybenzoate + H+ -> 2-Octaprenylphenol + CO2 in the cytosol. Octaprenyl-hydroxybenzoate decarboxylase (EC 4.1.1.-), no gene assigned.
- 2-Octaprenylphenol + 2 ATP + 3 H2O + NAD+ -> 2-Octaprenyl-6-hydroxyphenol + 2 ADP + 3 H+ + NADH + 2 phosphate in the cytosol. 2-Octaprenylphenol hydroxylase (anaerobic), no gene assigned.
- 2-Octaprenyl-6-hydroxyphenol + S-Adenosyl-L-methionine -> 2-Octaprenyl-6-methoxyphenol + S-Adenosyl-L-homocysteine + H+ in the cytosol. 2-octaprenyl-6-hydroxyphenol methylase (EC 2.1.1.222, 2.1.1.64), no gene assigned.
- 2-Octaprenyl-6-methoxyphenol + 2 ATP + 3 H2O + NAD+ -> 2-Octaprenyl-6-methoxy-1,4-benzoquinol + 2 ADP + 3 H+ + NADH + 2 phosphate in the cytosol. 2-octaprenyl-6-methoxyphenol hydroxylase (anaerobic) (EC 1.14.13.-), no gene assigned.
- 2-Octaprenyl-6-methoxy-1,4-benzoquinol + S-Adenosyl-L-methionine -> 2-Octaprenyl-3-methyl-6-methoxy- 1,4-benzoquinol + S-Adenosyl-L-homocysteine + H+ in the cytosol. 2-Octaprenyl-6-methoxy-benzoquinol methylase (EC 2.1.1.201), no gene assigned.
- 2-Octaprenyl-3-methyl-6-methoxy- 1,4-benzoquinol + 2 ATP + 3 H2O + NAD+ -> 2-Octaprenyl-3-methyl-5-hydroxy-6-methoxy-1,4-benzoquinol + 2 ADP + 3 H+ + NADH + 2 phosphate in the cytosol. 2-Octaprenyl-3-methyl-6-methoxy-1,4-benzoquinol hydroxylase (anaerobic) (EC 1.14.13.-), no gene assigned.
- 2-Octaprenyl-3-methyl-5-hydroxy-6-methoxy-1,4-benzoquinol + S-Adenosyl-L-methionine -> S-Adenosyl-L-homocysteine + H+ + Ubiquinol-8 in the cytosol. 3-Dimethylubiquinonol 3-methyltransferase (EC 2.1.1.64), no gene assigned.